Pyruvate metabolism - Listeria monocytogenes SLCC2376 (serotype 4c)
KEGG pathway lmon00620
Organism: Listeria monocytogenes SLCC2376 (serotype 4c) (Prokaryotes > Bacteria > Bacilli > Listeria)
Derived from the reference map by orthology, which does not show that the pathway is active here.
Class: Metabolism > Carbohydrate metabolism

Pyruvate oxidation, pyruvate => acetyl-CoA (module M00307, complete in this genome):
Step 1: Pyruvate + Thiamin diphosphate => 2-(alpha-Hydroxyethyl)thiamine diphosphate. Pyruvate + Thiamin diphosphate <=> 2-(alpha-Hydroxyethyl)thiamine diphosphate + CO2 (R00014, EC 1.2.4.1). Catalysed by pyruvate dehydrogenase E1 component subunit alpha: pdhA (LMOSLCC2376_1025); pyruvate dehydrogenase E1 component subunit beta: pdhB (LMOSLCC2376_1026).
Step 2: 2-(alpha-Hydroxyethyl)thiamine diphosphate + Enzyme N6-(lipoyl)lysine <=> [Dihydrolipoyllysine-residue acetyltransferase] S-acetyldihydrolipoyllysine + Thiamin diphosphate (R03270, EC 1.2.4.1). Catalysed by pyruvate dehydrogenase E1 component subunit alpha: pdhA; pyruvate dehydrogenase E1 component subunit beta: pdhB.
Step 3: [Dihydrolipoyllysine-residue acetyltransferase] S-acetyldihydrolipoyllysine <=> Acetyl-CoA + Enzyme N6-(dihydrolipoyl)lysine. Acetyl-CoA + Enzyme N6-(dihydrolipoyl)lysine <=> CoA + [Dihydrolipoyllysine-residue acetyltransferase] S-acetyldihydrolipoyllysine (R02569, EC 2.3.1.12). Catalysed by pyruvate dehydrogenase E2 component (dihydrolipoyllysine-residue acetyltransferase): pdhC (LMOSLCC2376_1027).
* Alternative to steps 1-3: Pyruvate => Acetyl-CoA. Pyruvate + CoA + NAD+ <=> Acetyl-CoA + CO2 + NADH + H+ (R00209, EC 1.2.1.104). Catalysed by pyruvate dehydrogenase E1 component subunit alpha: pdhA; pyruvate dehydrogenase E1 component subunit beta: pdhB; dihydrolipoyl dehydrogenase: pdhD (LMOSLCC2376_1028), LMOSLCC2376_1325; pyruvate dehydrogenase E2 component (dihydrolipoyllysine-residue acetyltransferase): pdhC. Alternatively: 2 Reduced ferredoxin + Acetyl-CoA + CO2 + 2 H+ <=> 2 Oxidized ferredoxin + Pyruvate + CoA (R01196, EC 1.2.7.1). Catalysed by pyruvate-ferredoxin/flavodoxin oxidoreductase: LMOSLCC2376_0794. Alternatively: Pyruvate + CoA + Oxidized flavodoxin <=> Acetyl-CoA + CO2 + Reduced flavodoxin (R10866, EC 1.2.8.1). Catalysed by pyruvate-ferredoxin/flavodoxin oxidoreductase: LMOSLCC2376_0794.
Step 4: Enzyme N6-(dihydrolipoyl)lysine <=> Enzyme N6-(lipoyl)lysine. Enzyme N6-(dihydrolipoyl)lysine + NAD+ <=> Enzyme N6-(lipoyl)lysine + NADH + H+ (R07618, EC 1.8.1.4). Catalysed by dihydrolipoyl dehydrogenase: pdhD, LMOSLCC2376_1325.

Phosphate acetyltransferase-acetate kinase pathway, acetyl-CoA => acetate (module M00579, complete in this genome):
Step 1: Acetyl-CoA <=> Acetyl phosphate. Acetyl-CoA + Orthophosphate <=> CoA + Acetyl phosphate (R00230, EC 2.3.1.8). Catalysed by phosphate acetyltransferase: pta (LMOSLCC2376_2059).
Step 2: Acetyl phosphate <=> Acetate. ATP + Acetate <=> ADP + Acetyl phosphate (R00315, EC 2.7.2.1). Catalysed by acetate kinase: ackA-2 (LMOSLCC2376_1539), ackA-1 (LMOSLCC2376_1119).

Further reactions:
* Pyruvate <=> Phosphoenolpyruvate. ATP + Pyruvate + Orthophosphate <=> AMP + Phosphoenolpyruvate + Diphosphate (R00206, EC 2.7.9.1). Catalysed by pyruvate, orthophosphate dikinase: ppdK (LMOSLCC2376_1829).
* Phosphoenolpyruvate => Pyruvate. ATP + Pyruvate <=> ADP + Phosphoenolpyruvate (R00200, EC 2.7.1.40). Catalysed by pyruvate kinase: pyk (LMOSLCC2376_1527).
* Pyruvate => Acetyl phosphate. Pyruvate + Orthophosphate + Oxygen <=> Acetyl phosphate + Hydrogen peroxide + CO2 (R00207, EC 1.2.3.3). Catalysed by pyruvate oxidase: LMOSLCC2376_0701.
* Acetyl phosphate => Acetate. Acetyl phosphate + H2O <=> Acetate + Orthophosphate (R00317, EC 3.6.1.7). Catalysed by acylphosphatase: LMOSLCC2376_1336.
* Acetyl-CoA + Formate <=> Pyruvate. Acetyl-CoA + Formate <=> CoA + Pyruvate (R00212, EC 2.3.1.54). Catalysed by formate C-acetyltransferase: pflB (LMOSLCC2376_1361), LMOSLCC2376_1879.
* Acetate <=> Acetyl adenylate. ATP + Acetate <=> Diphosphate + Acetyl adenylate (R00316, EC 6.2.1.1). Catalysed by acetyl-CoA synthetase: acsA (LMOSLCC2376_2615).
* Acetyl adenylate <=> Acetyl-CoA. Acetyl adenylate + CoA <=> AMP + Acetyl-CoA (R00236, EC 6.2.1.1). Catalysed by acetyl-CoA synthetase: acsA.
* Acetyl-CoA => Acetoacetyl-CoA. 2 Acetyl-CoA <=> CoA + Acetoacetyl-CoA (R00238, EC 2.3.1.9). Catalysed by acetyl-CoA C-acetyltransferase: LMOSLCC2376_1370.
* (S)-Malate <=> Pyruvate. (S)-Malate + NAD+ <=> Pyruvate + CO2 + NADH + H+ (R00214, EC 1.1.1.38). Catalysed by malate dehydrogenase (oxaloacetate-decarboxylating): sfcA (LMOSLCC2376_1877).
* Pyruvate => Oxaloacetate. ATP + Pyruvate + HCO3- <=> ADP + Orthophosphate + Oxaloacetate (R00344, EC 6.4.1.1). Catalysed by pyruvate carboxylase: pycA (LMOSLCC2376_1041).
* Acetyl-CoA => Malonyl-CoA. ATP + Acetyl-CoA + HCO3- <=> ADP + Orthophosphate + Malonyl-CoA (R00742, EC 6.4.1.2). Catalysed by acetyl-CoA carboxylase, biotin carboxylase subunit: accC (LMOSLCC2376_1311); acetyl-CoA carboxylase carboxyl transferase subunit alpha: accA (LMOSLCC2376_1529); acetyl-CoA carboxylase carboxyl transferase subunit beta: accD (LMOSLCC2376_1530); acetyl-CoA carboxylase biotin carboxyl carrier protein: accB (LMOSLCC2376_1310).
* Acetyl-CoA <=> Acetate. Acetyl-CoA + Propanoate <=> Acetate + Propanoyl-CoA (R00928, EC 2.8.3.1). Catalysed by propionate CoA-transferase: pct (LMOSLCC2376_2128).
* Acetyl-CoA => alpha-Isopropylmalate. alpha-Isopropylmalate + CoA <=> Acetyl-CoA + 3-Methyl-2-oxobutanoic acid + H2O (R01213, EC 2.3.3.13). Catalysed by 2-isopropylmalate synthase: leuA (LMOSLCC2376_1942).
* Phosphoenolpyruvate => Pyruvate. Nucleoside triphosphate + Pyruvate <=> NDP + Phosphoenolpyruvate (R02320, EC 2.7.1.40). Catalysed by pyruvate kinase: pyk.
* (S)-Malate <=> Fumarate. (S)-Malate <=> Fumarate + H2O (R01082, EC 4.2.1.2). Catalysed by fumarate hydratase, class II: fumC (LMOSLCC2376_2183).
* (S)-Lactate <=> Pyruvate. (S)-Lactate + NAD+ <=> Pyruvate + NADH + H+ (R00703, EC 1.1.1.27). Catalysed by L-lactate dehydrogenase: ldh-1 (LMOSLCC2376_0180), ldh-2 (LMOSLCC2376_1489), LMOSLCC2376_1626.
* Acetaldehyde <=> Acetyl-CoA. Acetaldehyde + CoA + NAD+ <=> Acetyl-CoA + NADH + H+ (R00228, EC 1.2.1.10). Catalysed by acetaldehyde dehydrogenase (acetylating): eutE (LMOSLCC2376_1131); acetaldehyde dehydrogenase / alcohol dehydrogenase: adhE (LMOSLCC2376_1592).
* Ethanol <=> Acetaldehyde. Ethanol + NAD+ <=> Acetaldehyde + NADH + H+ (R00754, EC 1.1.1.1). Catalysed by acetaldehyde dehydrogenase / alcohol dehydrogenase: adhE.
* (R)-S-Lactoylglutathione => (R)-Lactate. (R)-S-Lactoylglutathione + H2O <=> Glutathione + (R)-Lactate (R01736, EC 3.1.2.6). Catalysed by hydroxyacylglutathione hydrolase: LMOSLCC2376_2123.
* Methylglyoxal <=> (S)-Lactaldehyde. (S)-Lactaldehyde + NADP+ <=> Methylglyoxal + NADPH + H+ (R02260, EC 1.1.1.283). Catalysed by methylglyoxal/glyoxal reductase: LMOSLCC2376_0790.
* (R)-S-Lactoylglutathione <=> Methylglyoxal. (R)-S-Lactoylglutathione <=> Glutathione + Methylglyoxal (R02530, EC 4.4.1.5). Catalysed by lactoylglutathione lyase: LMOSLCC2376_0401, LMOSLCC2376_2124, LMOSLCC2376_1062, LMOSLCC2376_1830.

Modules complete in this genome:
* Phosphate acetyltransferase-acetate kinase pathway, acetyl-CoA => acetate (M00579)
* Pyruvate oxidation, pyruvate => acetyl-CoA (M00307)
